1314.999 (emmamglass/Bacterial_Pathogens_GENRE_Database): Peptidoglycan biosynthesis
Organism: Streptococcus pyogenes
11 reactions and 19 genes.
The model file names no subsystems; reactions are grouped by the subsystem or pathway that their identifiers have in BiGG, VMH, KEGG or MetaCyc, so a group may be only a fragment of its pathway.
Gene identifiers with a prefix, such as salj:SMD11_3465, appear to be sequence matches in KEGG and can belong to other species.

- Bactoprenyl diphosphate => Undecaprenyl-diphospho-N-acetylmuramoyl--N-acetylglucosamine-L-ala-D-glu-meso-2-6-diaminopimeloyl-D-ala-D-ala in the cytosol. [Poly-N-Acetyl-D-Glucosaminyl-(1->4)-(N-Acetyl-D-Muramoylpentapeptide)]-Diphosphoundecaprenol:[N-Acetyl-D-Glucosaminyl-(1->4)-N-Acetyl-D-Muramoylpentapeptide]-Diphosphoundecaprenol Polysaccharidetransferase (EC 2.4.1.129), encoded by salj:SMD11_3465 or marj:MARI_23560 or cpy:Cphy_1337 or dps:DP2417 or cvt:B843_00225 or dol:Dole_0908.
- Undecaprenyl-diphospho-N-acetylmuramoyl-L-alanyl-D-glutamyl-meso-2-6-diaminopimeloyl-D-alanyl-D-alanine + UDP-N-acetylglucosamine <=> Undecaprenyl-diphospho-N-acetylmuramoyl--N-acetylglucosamine-L-ala-D-glu-meso-2-6-diaminopimeloyl-D-ala-D-ala + UDP in the cytosol. Udp-N-Acetyl-D-Glucosamine:Undecaprenyl-Diphospho-N-Acetylmuramoyl-L-Alanyl-Gamma-D-Glutamyl-Meso-2,6-Diaminopimeloyl-D-Alanyl-D-Alanine 4-Beta-N-Acetylglucosaminlytransferase (EC 2.4.1.227), encoded by spy:SPy_1524.
- Undecaprenol + ATP => ADP + H+ + Undecaprenylphosphate in the cytosol. ATP:undecaprenol phosphotransferase (EC 2.7.1.66), encoded by spy:SPy_0475.
- UDPMurAc(oyl-L-Ala-D-gamma-Glu-L-Lys-D-Ala-D-Ala) + Undecaprenylphosphate <=> MurAc(oyl-L-Ala-D-gamma-Glu-L-Lys-D-Ala-D-Ala)-diphospho- undecaprenol + UMP in the cytosol. Udpmurac(Oyl-L-Ala-D-Gamma-Glu-L-Lys-D-Ala-D-Ala):Undecaprenyl-Phosphate Phospho-N-Acetylmuramoyl-Pentapeptide-Transferase (EC 2.7.8.13), encoded by soz:Spy49_1290c.
- Undecaprenylphosphate + UDP-N-acetylmuramoyl-L-alanyl-D-glutamyl-6-carboxy-L-lysyl-D-alanyl- D-alanine <=> Undecaprenyl-diphospho-N-acetylmuramoyl-L-alanyl-D-glutamyl-meso-2-6-diaminopimeloyl-D-alanyl-D-alanine + UMP in the cytosol. Udp-N-Acetylmuramoyl-L-Alanyl-Gamma-D-Glutamyl-Meso-2,6-Diaminopimeloyl-D-Alanyl-D-Alanine:Undecaprenyl-Phosphate Phospho-N-Acetylmuramoyl-Pentapeptide-Transferase (EC 2.7.8.13), encoded by soz:Spy49_1290c.
- UDP-N-acetylglucosamine + MurAc(oyl-L-Ala-D-gamma-Glu-L-Lys-D-Ala-D-Ala)-diphospho- undecaprenol <=> UDP + Undecaprenyl-diphospho-N-acetylmuramoyl-(N-acetylglucosamine)-L-alanyl-gamma-D-glutamyl-L-lysyl-D-alanyl-D-alanine in the cytosol. Udp-N-Acetyl-D-Glucosamine:N-Acetyl-Alpha-D-Muramyl(Oyl-L-Ala-Gamma-D-Glu-L-Lys-D-Ala-D-Ala)-Diphosphoundecaprenol 4-Beta-N-Acetylglucosaminlytransferase (EC 2.4.1.227), encoded by spy:SPy_1524.
- Undecaprenyl-diphospho-N-acetylmuramoyl-(N-acetylglucosamine)-L-alanyl-gamma-D-glutamyl-L-lysyl-D-alanyl-D-alanine + L-Alanyl-tRNA <=> Undecaprenyl-diphospho-N-acetylmuramoyl-(N-acetylglucosamine)-L-alanyl-gamma-D-glutamyl-L-lysyl-(L-alanyl)-D-alanyl-D-alanine + tRNA(Ala) + H+ in the cytosol. L-alanyl-tRNA:undecaprenyl-diphospho-N-acetylmuramoyl-(N-acetylglucosamine)-L-alanyl-gamma-D-glutamyl-L-lysyl-D-alanyl-D-alanine N6-alanyltransferase (EC 2.3.2.10), encoded by soz:Spy49_0951c or stg:MGAS15252_0537 or spj:MGAS2096_Spy0979.
- L-Alanyl-tRNA + Undecaprenyl-diphospho-N-acetylmuramoyl-(N-acetylglucosamine)-L-alanyl-gamma-D-glutamyl-L-lysyl-(L-alanyl)-D-alanyl-D-alanine <=> Undecaprenyl-diphospho-N-acetylmuramoyl-(N-acetylglucosamine)-L-alanyl-gamma-D-glutamyl-L-lysyl-(L-alanyl-L-alanyl)-D-alanyl-D-alanine + H+ + tRNA(Ala) in the cytosol. L-alanyl-tRNA:undecaprenyl-diphospho-N-acetylmuramoyl-(N-acetylglucosamine)-L-alanyl-gamma-D-glutamyl-L-lysyl-(L-alanyl)-D-alanyl-D-alanine alanyltransferase (EC 2.3.2.-), encoded by sph:MGAS10270_Spy0504.
- UDP-N-acetylmuramoyl-L-alanyl-D-glutamate + ATP + L-Lysine => UDP-N-acetylmuramoyl-L-alanyl-D-glutamyl-L-lysine + ADP + Phosphate + H+ in the cytosol. Udp-N-Acetylmuramoyl-L-Alanyl-D-Glutamate:L-Lysine Gamma-Ligase (Adp-Forming) (EC 6.3.2.7), encoded by spm:spyM18_0440.
- UDP-N-acetylmuramoyl-L-alanyl-D-glutamyl-L-lysine + ATP + Ala-Ala <=> UDP-N-acetylmuramoyl-L-alanyl-D-glutamyl-L-lysyl-D-alanyl-D-alanine + ADP + Phosphate + H+ in the cytosol. Udp-N-Acetylmuramoyl-L-Alanyl-D-Glutamyl-L-Lysine:Alanyl-D-Alanine Ligase (Adp-Forming) (EC 6.3.2.10), encoded by spyo:STAB901_06050 or halk:CUU95_12670 or slac:SKTS_14590.
- Bactoprenyl diphosphate + H2O => Phosphate + 2 H+ + Undecaprenylphosphate in the cytosol. Undecaprenyl-diphosphate phosphohydrolase (EC 3.6.1.27), encoded by spy:SPy_0280 or spy:SPy_0374.

Genes: spyo:STAB901_06050, halk:CUU95_12670, slac:SKTS_14590, salj:SMD11_3465, marj:MARI_23560, cpy:Cphy_1337, dps:DP2417, cvt:B843_00225, dol:Dole_0908, soz:Spy49_0951c, stg:MGAS15252_0537, spj:MGAS2096_Spy0979, spy:SPy_0475, spm:spyM18_0440, spy:SPy_0280, spy:SPy_0374, soz:Spy49_1290c, spy:SPy_1524, sph:MGAS10270_Spy0504